One subsystem of AGORA2 Bacillus nov ERR2221302, a genome-scale metabolic model of Bacillus nov ERR2221302, version 2.01: 4 reactions and 3 genes.

1. D-Fructose 1-Phosphate D-Glyceraldehyde-3-Phosphate-Lyase, EC 4.1.2.13
   D-Fructose 1-phosphate <=> Dihydroxyacetone phosphate + D-Glyceraldehyde  (cytosol)
   Genes: ERR2221302.contigs.RAST.CDS.4442

2. mannose-1-phosphate guanylyltransferase, EC 2.7.7.13
   GTP + H+ + D-Mannose 1-phosphate => GDP-alpha-D-mannose(2-) + Diphosphate  (cytosol)
   Genes: ERR2221302.contigs.RAST.CDS.6067

3. Phosphomannomutase, EC 5.4.2.8
   D-Mannose 1-phosphate <=> D-Mannose 6-phosphate  (cytosol)
   Genes: ERR2221302.contigs.RAST.CDS.6067

4. Mannose-6-Phosphate Isomerase, EC 5.3.1.8
   D-Mannose 6-phosphate <=> D-Fructose 6-phosphate  (cytosol)
   Genes: ERR2221302.contigs.RAST.CDS.558

Genes: ERR2221302.contigs.RAST.CDS.4442, ERR2221302.contigs.RAST.CDS.6067, ERR2221302.contigs.RAST.CDS.558

Subsystem: Fructose and mannose metabolism